filtered-Reactions.tbl (DriesClose/Validation-PaRMMoSaHN): photorespiration II
Organism: an organism or community that the file does not name
4 reactions and 3 genes.

- ATP + Glycerate => H+ + ADP + 2-Phospho-D-glycerate in the cytosol. ATP:(R)-glycerate 2-phosphotransferase (EC 2.7.1.31), encoded by KDHFCO_08780. KEGG R08572; MetaNetX MNXR100329.
- Glyoxalate + L-Serine <=> Glycine + Hydroxypyruvate in the cytosol. L-Serine:glyoxylate aminotransferase (EC 2.6.1.45), encoded by KDHFCO_02425. KEGG R00588; MetaNetX MNXR104361.
- H2O + Glycine + 5-10-Methylenetetrahydrofolate <=> L-Serine + Tetrahydrofolate in the cytosol. 5,10-Methylenetetrahydrofolate:glycine hydroxymethyltransferase (EC 2.1.2.1), encoded by KDHFCO_02995. KEGG R00945; MetaNetX MNXR100142.
- L-Serine + H4MPT => H2O + Glycine + 5,10-Methylenetetrahydromethanopterin in the cytosol. 5,10-methylenetetrahydromethanopterin:glycine hydroxymethyltransferase (EC 2.1.2.1), encoded by KDHFCO_02995. Closed in the default model.